Fatty acid elongation in Klebsiella michiganensis
Subsystem of 1134687.230 (emmamglass/ProbioticsAndWomensHealth), a genome-scale metabolic model of Klebsiella michiganensis. It holds 18 reactions and 10 genes.
The model file names no subsystems; reactions are grouped by the subsystem or pathway that their identifiers have in BiGG, VMH, KEGG or MetaCyc, so a group may be only a fragment of its pathway.
Identifiers like kok:KONIH1_20865 are KEGG genes, often of other species, which seem to stand in for this genome's matching genes.

1. Enoyl-Coa Hydratase (C10:0), EC 4.2.1.17, 4.2.1.74
   (S)-Hydroxydecanoyl-CoA ⇌ (2E)-Decenoyl-CoA + H2O  (cytosol)
   Genes: kok:KONIH1_20865 or dex:HWD60_13890 or kok:KONIH1_01305 or kll:BJF97_13660

2. 3-Hydroxyacyl-Coa Dehydrogenase (C12:0), EC 1.1.1.211, 1.1.1.35
   3-Oxododecanoyl-CoA + NADH + H+ ⇌ (S)-3-Hydroxydodecanoyl-CoA + NAD  (cytosol)
   Genes: kok:KONIH1_20865 or kok:KONIH1_01305

3. Enoyl-Coa Hydratase (C12:0), EC 4.2.1.17, 4.2.1.74
   (S)-3-Hydroxydodecanoyl-CoA ⇌ (2E)-Dodecenoyl-CoA + H2O  (cytosol)
   Genes: kok:KONIH1_20865 or dex:HWD60_13890 or kok:KONIH1_01305 or kll:BJF97_13660

4. 3-Hydroxyacyl-Coa Dehydrogenase (C14:0), EC 1.1.1.211, 1.1.1.35
   3-Oxotetradecanoyl-CoA + NADH + H+ ⇌ (S)-3-Hydroxytetradecanoyl-CoA + NAD  (cytosol)
   Genes: kok:KONIH1_20865 or kok:KONIH1_01305

5. Enoyl-Coa Hydratase (C14:0), EC 4.2.1.17, 4.2.1.74
   (S)-3-Hydroxytetradecanoyl-CoA ⇌ (2E)-Tetradecenoyl-CoA + H2O  (cytosol)
   Genes: kok:KONIH1_20865 or dex:HWD60_13890 or kok:KONIH1_01305 or kll:BJF97_13660

6. 3-Hydroxyacyl-Coa Dehydrogenase (C16:0), EC 1.1.1.211, 1.1.1.35
   3-Oxopalmitoyl-CoA + NADH + H+ ⇌ (S)-3-Hydroxyhexadecanoyl-CoA + NAD  (cytosol)
   Genes: kok:KONIH1_20865 or kok:KONIH1_01305

7. Enoyl-Coa Hydratase (C16:0), EC 4.2.1.17, 4.2.1.74
   (S)-3-Hydroxyhexadecanoyl-CoA ⇌ (2E)-Hexadecenoyl-CoA + H2O  (cytosol)
   Genes: kok:KONIH1_20865 or dex:HWD60_13890 or kok:KONIH1_01305 or kll:BJF97_13660

8. 3-ketoacyl-CoA thiolase, EC 2.3.1.16
   CoA + 3-Oxododecanoyl-CoA ⇌ Decanoyl-CoA + Acetyl-CoA  (cytosol)
   Genes: koc:AB185_20100 or kox:KOX_07830 or koc:AB185_15455

9. Acetyl-Coa C-Acyltransferase, Putative / 3-Ketoacyl-Coa Thiolase, Putative, EC 2.3.1.16, 2.3.1.9
   Acetyl-CoA + Butyryl-CoA ⇌ CoA + 3-Oxohexanoyl-CoA  (cytosol)
   Genes: kox:KOX_02110 or koc:AB185_20100 or kox:KOX_01800 or koe:A225_4874 or kox:KOX_07830 or koc:AB185_15455

10. 3-Hydroxyacyl-Coa Dehydrogenase (C6:0), EC 1.1.1.211, 1.1.1.35
   3-Oxohexanoyl-CoA + NADH + H+ ⇌ NAD + (S)-Hydroxyhexanoyl-CoA  (cytosol)
   Genes: kok:KONIH1_20865 or kok:KONIH1_01305

11. Enoyl-Coa Hydratase (C6:0), EC 4.2.1.-, 4.2.1.17, 4.2.1.74
   (S)-Hydroxyhexanoyl-CoA ⇌ (2E)-Hexenoyl-CoA + H2O  (cytosol)
   Genes: kok:KONIH1_20865 or dex:HWD60_13890 or kok:KONIH1_01305 or kll:BJF97_13660

12. 3-ketoacyl-CoA thiolase, EC 2.3.1.155, 2.3.1.16
   CoA + 3-Oxopalmitoyl-CoA ⇌ Myristoyl-CoA + Acetyl-CoA  (cytosol)
   Genes: koc:AB185_20100 or kox:KOX_07830 or koc:AB185_15455

13. Acetyl-Coa C-Acyltransferase, Putative / 3-Ketoacyl-Coa Thiolase, Putative, EC 2.3.1.16
   Acetyl-CoA + Hexanoyl-CoA ⇌ CoA + 3-Oxooctanoyl-CoA  (cytosol)
   Genes: koc:AB185_20100 or kox:KOX_07830 or koc:AB185_15455

14. 3-Hydroxyacyl-Coa Dehydrogenase (C8:0), EC 1.1.1.211, 1.1.1.35
   3-Oxooctanoyl-CoA + NADH + H+ ⇌ (S)-Hydroxyoctanoyl-CoA + NAD  (cytosol)
   Genes: kok:KONIH1_20865 or kok:KONIH1_01305

15. Enoyl-Coa Hydratase (C8:0), EC 4.2.1.17, 4.2.1.74
   (S)-Hydroxyoctanoyl-CoA ⇌ (2E)-Octenoyl-CoA + H2O  (cytosol)
   Genes: kok:KONIH1_20865 or dex:HWD60_13890 or kok:KONIH1_01305 or kll:BJF97_13660

16. 3-ketoacyl-CoA thiolase, EC 2.3.1.16
   CoA + 3-Oxotetradecanoyl-CoA ⇌ Lauroyl-CoA + Acetyl-CoA  (cytosol)
   Genes: koc:AB185_20100 or kox:KOX_07830 or koc:AB185_15455

17. 3-ketoacyl-CoA thiolase, EC 2.3.1.16
   3-Oxodecanoyl-CoA + CoA ⇌ Octanoyl-CoA + Acetyl-CoA  (cytosol)
   Genes: koc:AB185_20100 or kox:KOX_07830 or koc:AB185_15455

18. (3S)-3-Hydroxyacyl-CoA hydro-lyase, EC 4.2.1.-, 4.2.1.134, 4.2.1.17
   (S)-3-Hydroxyacyl-CoA ⇌ trans-2-Enoyl-CoA + H2O  (cytosol)
   Genes: dex:HWD60_13890